filtered-Reactions.tbl (DriesClose/Validation-PaRMMoSaHN): traumatin and (Z)-3-hexen-1-yl acetate biosynthesis
Organism: an organism or community that the file does not name
4 reactions and 5 genes.

reaction | equation | compartment | EC | gene rule | PMID
Ethanol:NADP+ oxidoreductase | NADP + Ethanol <-> H+ + NADPH + Acetaldehyde | cytosol | 1.1.1.2 | MAHDIM_12250 | -
Glycerol:NADP+ oxidoreductase | NADP + Glycerol <-> H+ + NADPH + D-Glyceraldehyde | cytosol | 1.1.1.21, 1.1.1.139 | MAHDIM_01965 or MAHDIM_02315 or MAHDIM_07010 or MAHDIM_10890 or MAHDIM_12250 | -
indole-3-ethanol:NADP+ oxidoreductase | NADP + Tryptophol <-> H+ + NADPH + Indoleacetaldehyde | cytosol | 1.1.1.2 | MAHDIM_12250 | -
6-Hydroxyhexanoate:NADP+ oxidoreductase | NADP + 6-Hydroxyhexanoate <-> H+ + NADPH + 6-Oxohexanoate | cytosol | 1.1.1.2 | MAHDIM_12250 | -

Genes: MAHDIM_12250, MAHDIM_01965, MAHDIM_02315, MAHDIM_07010, MAHDIM_10890